Pathway: Degradation of aromatic compounds - Halorhabdus sp. SVX81
KEGG pathway hasv01220
Organism: Halorhabdus sp. SVX81 (Prokaryotes > Archaea > Methanobacteriota > Halorhabdus)
Projected from a reference pathway through KEGG orthologs, so not all of it need apply to this organism.
Class: Pathway map

Microorganisms are known to be capable of degrading diverse chemical substances including man-made chemicals in the environment that are mostly aromatic compounds. This diagram illustrates combination patterns of reaction modules for biodegradation of aromatic compounds, consisting of three main types of ring dihydroxylation modules, followed by meta- or ortho-cleavage modules, together with an optional preprocessing module for converting methyl group to carboxyl group on the aromatic ring.

## Reactions
  Phenol => 4-Hydroxybenzoate. 4-Hydroxybenzoate <=> Phenol + CO2 (R01238, EC 4.1.1.61). Catalysed by flavin prenyltransferase: ubiX (SVXHr_1980).
